AGORA2 Enterococcus faecalis ATCC 27959: Peptide metabolism
Organism: Enterococcus faecalis ATCC 27959
18 reactions and 2 genes.

- L-alanyl-L-aspartate + H2O <=> L-alanine + L-aspartate in the cytosol. Hydrolysis of L-alanyl-L-aspartate (EC 3.4.11.23), encoded by UOA_RS11625 or UOA_RS06410.
- L-alanyl-L-glutamine + H2O <=> L-alanine + L-glutamine in the cytosol. Hydrolysis of L-alanyl-L-glutamine (EC 3.4.11.23), encoded by UOA_RS11625 or UOA_RS06410.
- L-alanyl-L-glutamate + H2O <=> L-alanine + L-glutamate in the cytosol. Hydrolysis of L-alanyl-L-glutamate (EC 3.4.11.23), encoded by UOA_RS11625 or UOA_RS06410.
- L-alanylglycine + H2O <=> L-alanine + Glycine in the cytosol. Hydrolysis of L-alanylglycine (EC 3.4.11.23), encoded by UOA_RS11625 or UOA_RS06410.
- L-alanyl-L-histidine + H2O <=> L-alanine + L-histidine in the cytosol. Hydrolysis of L-alanyl-L-histidine (EC 3.4.11.23), encoded by UOA_RS11625 or UOA_RS06410.
- L-alanyl-L-leucine + H2O <=> L-alanine + L-leucine in the cytosol. Hydrolysis of L-alanyl-L-leucine (EC 3.4.11.23), encoded by UOA_RS11625 or UOA_RS06410.
- L-alanyl-L-threonine + H2O <=> L-alanine + L-threonine in the cytosol. Hydrolysis of L-alanyl-L-threonine (EC 3.4.11.23), encoded by UOA_RS11625 or UOA_RS06410.
- H2O + L-methionyl-L-alanine <=> L-alanine + L-methionine in the cytosol. Hydrolysis of L-methionyl-L-alanine (EC 3.4.11.23), encoded by UOA_RS11625 or UOA_RS06410.
- Glycyl-L-methionine + H2O <=> Glycine + L-methionine in the cytosol. Hydrolysis of Glycyl-L-methionine (EC 3.4.11.23), encoded by UOA_RS11625 or UOA_RS06410.
- Glycyl-L-asparagine + H2O <=> L-asparagine + Glycine in the cytosol. Hydrolysis of Glycyl-L-asparagine (EC 3.4.11.23), encoded by UOA_RS11625 or UOA_RS06410.
- Glycyl-L-aspartate + H2O <=> L-aspartate + Glycine in the cytosol. Hydrolysis of Glycyl-L-aspartate (EC 3.4.11.23), encoded by UOA_RS11625 or UOA_RS06410.
- Glycyl-L-glutamine + H2O <=> L-glutamine + Glycine in the cytosol. Hydrolysis of Glycyl-L-glutamine (EC 3.4.11.23), encoded by UOA_RS11625 or UOA_RS06410.
- Glycyl-L-glutamate + H2O <=> L-glutamate + Glycine in the cytosol. Hydrolysis of Glycyl-L-glutamate (EC 3.4.11.23), encoded by UOA_RS11625 or UOA_RS06410.
- Glycylleucine + H2O <=> Glycine + L-leucine in the cytosol. Hydrolysis of Glycylleucine (EC 3.4.11.2), encoded by UOA_RS11625 or UOA_RS06410.
- Glycylphenylalanine + H2O <=> Glycine + L-phenylalanine in the cytosol. Hydrolysis of Glycylphenylalanine (EC 3.4.11.2), encoded by UOA_RS11625 or UOA_RS06410.
- Glycylproline + H2O <=> Glycine + L-proline in the cytosol. Hydrolysis of Prolylglycine (EC 3.4.13.18), encoded by UOA_RS11625 or UOA_RS06410.
- Glycyl-L-tyrosine + H2O <=> Glycine + L-tyrosine in the cytosol. Hydrolysis of Glycyl-L-tyrosine (EC 3.4.11.23), encoded by UOA_RS11625 or UOA_RS06410.
- Gly-Cys + H2O => L-cysteine + Glycine in the cytosol. Gly-Cys aminopeptidase, encoded by UOA_RS11625 or UOA_RS06410.